2702.519 (emmamglass/bacterialvaginosis_interactions): Glycine, serine and threonine metabolism
Organism: Gardnerella vaginalis
12 reactions and 14 genes.
The model file names no subsystems; reactions are grouped by the subsystem or pathway that their identifiers have in BiGG, VMH, KEGG or MetaCyc, so a group may be only a fragment of its pathway.
Identifiers like blo:BL0493 are KEGG genes, often of other species, which seem to stand in for this genome's matching genes.

reaction | equation | compartment | EC | gene rule | PMID
Aspartate Kinase | ATP + L-Aspartate ⇌ ADP + 4-Phospho-L-aspartate | cytosol | 2.7.2.4 | blo:BL0493 or gvg:HMPREF0421_20042 | -
Aspartate-Semialdehyde Dehydrogenase | NADPH + 4-Phospho-L-aspartate + H+ ⇌ NADP + L-Aspartate4-semialdehyde + Phosphate | cytosol | 1.2.1.11 | gvg:HMPREF0421_20040 or kci:CKCE_0405 | -
L-2,4-diaminobutyrate:2-oxoglutarate 4-aminotransferase | L-Glutamate + L-Aspartate4-semialdehyde ⇌ L-2,4-Diaminobutyrate + 2-Oxoglutarate | cytosol | 2.6.1.-, 2.6.1.76 | mmob:F6R98_00885 | -
Homoserine Dehydrogenase | NAD + L-Homoserine ⇌ NADH + H+ + L-Aspartate4-semialdehyde | cytosol | 1.1.1.3 | gvg:HMPREF0421_20315 | -
Homoserine Dehydrogenase | NADP + L-Homoserine ⇌ NADPH + H+ + L-Aspartate4-semialdehyde | cytosol | 1.1.1.3 | gvg:HMPREF0421_20315 | -
ATP:L-homoserine O-phosphotransferase | L-Homoserine + ATP → ADP + H+ + O-Phospho-L-homoserine | cytosol | 2.7.1.39 | gvg:HMPREF0421_20316 or gvh:HMPREF9231_1047 | -
O-Phospho-L-homoserine phospho-lyase (adding water) | O-Phospho-L-homoserine + H2O → L-Threonine + Phosphate | cytosol | 4.2.3.1, 4.2.99.2 | gvh:HMPREF9231_0704 | -
R09800 | Ectoine + H2O ⇌ (2S)-2-acetamido-4-aminobutanoate | cytosol | 3.5.4.44 | rsq:Rsph17025_3177 or bkw:BkAM31D_11445 | -
L-O-Phosphoserine phosphohydrolase | phosphoserine + H2O → Phosphate + L-Serine | cytosol | 3.1.3.3 | gvg:HMPREF0421_20795 | -
5,10-Methylenetetrahydrofolate:glycine hydroxymethyltransferase | L-Serine + Tetrahydrofolate ⇌ H2O + Glycine + 5-10-Methylenetetrahydrofolate | cytosol | 2.1.2.1 | emt:CPZ25_004365 | -
L-Serine Ammonia-Lyase | L-Serine → NH3 + Pyruvate | cytosol | 4.2.1.13, 4.3.1.17, 4.3.1.19 | gvg:HMPREF0421_20456 | -
L-Serine Hydro-Lyase [Adding 1-C-(Indol-3-Yl)Glycerol 3-Phosphate; L-Tryptophan And Glyceraldehyde-3-Phosphate-Forming] | L-Serine + Indoleglycerol phosphate ⇌ H2O + L-Tryptophan + Glyceraldehyde3-phosphate | cytosol | 4.2.1.20 | - | -